# Carbon metabolism - Thermincola carboxydiphila
KEGG pathway tjr01200
Organism: Thermincola carboxydiphila (Prokaryotes > Bacteria > Clostridia > Thermincola)
Derived from the reference map by orthology, which does not show that the pathway is active here.
Class: Pathway map

Carbon metabolism is the most basic aspect of life. This map presents an overall view of central carbon metabolism, where the number of carbons is shown for each compound denoted by a circle, excluding a cofactor (CoA, CoM, THF, or THMPT) that is replaced by an asterisk. The map contains carbon utilization pathways of glycolysis (map00010), pentose phosphate pathway (map00030), and citrate cycle (map00020), and six known carbon fixation pathways (map00710 and map00720) as well as some pathways of methane metabolism (map00680). The six carbon fixation pathways are: (1) reductive pentose phosphate cycle (Calvin cycle) in plants and cyanobacteria that perform oxygenic photosynthesis, (2) reductive citrate cycle in photosynthetic green sulfur bacteria and some chemolithoautotrophs, (3) 3-hydroxypropionate bi-cycle in photosynthetic green nonsulfur bacteria, two variants of 4-hydroxybutyrate pathways in Crenarchaeota called (4) hydroxypropionate-hydroxybutyrate cycle and (5) dicarboxylate-hydroxybutyrate cycle, and (6) reductive acetyl-CoA pathway in methanogenic bacteria.

Glycolysis (Embden-Meyerhof pathway), glucose => pyruvate (module M00001, complete in this genome)
1) alpha-D-Glucose => alpha-D-Glucose 6-phosphate. ATP + alpha-D-Glucose <=> ADP + alpha-D-Glucose 6-phosphate (R01786, EC 2.7.1.2). Catalysed by glucokinase: TherJR_2721.
2) alpha-D-Glucose 6-phosphate <=> D-Fructose 6-phosphate (R13199, EC 5.3.1.9). Catalysed by glucose/mannose-6-phosphate isomerase: TherJR_2723.
3) D-Fructose 6-phosphate => D-Fructose 1,6-bisphosphate. ATP + D-Fructose 6-phosphate <=> ADP + D-Fructose 1,6-bisphosphate (R00756, EC 2.7.1.11). Catalysed by 6-phosphofructokinase 1: TherJR_2326; ATP-dependent phosphofructokinase / diphosphate-dependent phosphofructokinase: TherJR_2349.
4) D-Fructose 1,6-bisphosphate <=> Glycerone phosphate + D-Glyceraldehyde 3-phosphate (R01068, EC 4.1.2.13). Catalysed by fructose-bisphosphate aldolase, class II: TherJR_2917.
5) Glycerone phosphate <=> D-Glyceraldehyde 3-phosphate. D-Glyceraldehyde 3-phosphate <=> Glycerone phosphate (R01015, EC 5.3.1.1). Catalysed by triosephosphate isomerase (TIM): TherJR_2709.
6) D-Glyceraldehyde 3-phosphate <=> 3-Phospho-D-glyceroyl phosphate. D-Glyceraldehyde 3-phosphate + Orthophosphate + NAD+ <=> 3-Phospho-D-glyceroyl phosphate + NADH + H+ (R01061, EC 1.2.1.12). Catalysed by glyceraldehyde 3-phosphate dehydrogenase (phosphorylating): TherJR_2711.
7) 3-Phospho-D-glyceroyl phosphate <=> 3-Phospho-D-glycerate. ATP + 3-Phospho-D-glycerate <=> ADP + 3-Phospho-D-glyceroyl phosphate (R01512, EC 2.7.2.3). Catalysed by phosphoglycerate kinase: TherJR_2710.
8) 3-Phospho-D-glycerate <=> 2-Phospho-D-glycerate. 2-Phospho-D-glycerate <=> 3-Phospho-D-glycerate (R01518, EC 5.4.2.12). Catalysed by 2,3-bisphosphoglycerate-independent phosphoglycerate mutase: TherJR_2708.
9) 2-Phospho-D-glycerate <=> Phosphoenolpyruvate. 2-Phospho-D-glycerate <=> Phosphoenolpyruvate + H2O (R00658, EC 4.2.1.11). Catalysed by enolase 1/2/3: TherJR_2707.
10) Phosphoenolpyruvate => Pyruvate. ATP + Pyruvate <=> ADP + Phosphoenolpyruvate (R00200, EC 2.7.1.40). Catalysed by pyruvate kinase: TherJR_2325.

Reductive acetyl-CoA pathway (Wood-Ljungdahl pathway) (module M00377, complete in this genome)
1) CO2 <=> CO. CO + H2O + 2 Oxidized ferredoxin <=> CO2 + 2 Reduced ferredoxin + 2 H+ (R07157, EC 1.2.7.4). Catalysed by anaerobic carbon-monoxide dehydrogenase iron sulfur subunit: TherJR_0713, TherJR_1938, TherJR_2508, TherJR_2960; anaerobic carbon-monoxide dehydrogenase catalytic subunit: TherJR_1157, TherJR_1937, TherJR_2144, TherJR_2959.
2) From the substrate of step 1: CO2 => Formate. Formate + NADP+ <=> CO2 + NADPH + H+ (R00134, EC 1.17.1.10). Catalysed by formate dehydrogenase (NADP+) alpha subunit: TherJR_0670, TherJR_0942.
3) Formate + Tetrahydrofolate => 10-Formyltetrahydrofolate. Reaction R00943. No gene is listed for this step.
4) 10-Formyltetrahydrofolate => 5,10-Methenyltetrahydrofolate. 5,10-Methenyltetrahydrofolate + H2O <=> 10-Formyltetrahydrofolate + H+ (R01655, EC 3.5.4.9). Catalysed by methylenetetrahydrofolate dehydrogenase (NADP+) / methenyltetrahydrofolate cyclohydrolase: TherJR_1706, TherJR_1709.
5) 5,10-Methenyltetrahydrofolate => 5,10-Methylenetetrahydrofolate. 5,10-Methylenetetrahydrofolate + NADP+ <=> 5,10-Methenyltetrahydrofolate + NADPH (R01220, EC 1.5.1.5). Catalysed by methylenetetrahydrofolate dehydrogenase (NADP+) / methenyltetrahydrofolate cyclohydrolase: TherJR_1706, TherJR_1709.
6) 5,10-Methylenetetrahydrofolate => 5-Methyltetrahydrofolate. 5-Methyltetrahydrofolate + NAD+ <=> 5,10-Methylenetetrahydrofolate + NADH + H+ (R07168, EC 1.5.1.54). Catalysed by methylenetetrahydrofolate reductase (NADH): TherJR_1165, TherJR_2661.
7) CO + 5-Methyltetrahydrofolate => Tetrahydrofolate + Acetyl-CoA. 5-Methyltetrahydrofolate + Co(I) corrinoid protein + H+ <=> Methyl-Co(III) corrinoid protein + Tetrahydrofolate (R02289, EC 2.1.1.258). Catalysed by 5-methyltetrahydrofolate corrinoid/iron sulfur protein methyltransferase: TherJR_1161, TherJR_2629. Then: Acetyl-CoA + Co(I) corrinoid protein + H+ <=> CO + Methyl-Co(III) corrinoid protein + CoA (R08433, EC 2.3.1.169). Catalysed by acetyl-CoA synthase: TherJR_1158. Alternatively: Tetrahydrofolate + Acetyl-CoA <=> 5-Methyltetrahydrofolate + CoA + CO (R10243, EC 2.1.1.258, 2.3.1.169). Catalysed by acetyl-CoA decarbonylase/synthase, CODH/ACS complex subunit delta: TherJR_1160; acetyl-CoA decarbonylase/synthase, CODH/ACS complex subunit gamma: TherJR_1159; acetyl-CoA synthase: TherJR_1158; 5-methyltetrahydrofolate corrinoid/iron sulfur protein methyltransferase: TherJR_1161, TherJR_2629.

Pentose phosphate pathway, non-oxidative phase, fructose-6P => ribose-5P (module M00007, complete in this genome)
1) D-Fructose 6-phosphate + D-Glyceraldehyde 3-phosphate <=> D-Erythrose 4-phosphate + D-Xylulose 5-phosphate (R01067, EC 2.2.1.1). Catalysed by transketolase: TherJR_2764, TherJR_2765.
2) D-Erythrose 4-phosphate + D-Fructose 6-phosphate <=> Sedoheptulose 7-phosphate + D-Glyceraldehyde 3-phosphate. Sedoheptulose 7-phosphate + D-Glyceraldehyde 3-phosphate <=> D-Erythrose 4-phosphate + D-Fructose 6-phosphate (R08575, EC 2.2.1.2). Catalysed by transaldolase: TherJR_2915.
3) Sedoheptulose 7-phosphate + D-Glyceraldehyde 3-phosphate <=> D-Ribose 5-phosphate + D-Xylulose 5-phosphate (R01641, EC 2.2.1.1). Catalysed by transketolase: TherJR_2764, TherJR_2765.
4) D-Xylulose 5-phosphate <=> D-Ribulose 5-phosphate. D-Ribulose 5-phosphate <=> D-Xylulose 5-phosphate (R01529, EC 5.1.3.1). Catalysed by ribulose-phosphate 3-epimerase: TherJR_1785.
5) D-Ribulose 5-phosphate <=> D-Ribose 5-phosphate. D-Ribose 5-phosphate <=> D-Ribulose 5-phosphate (R01056, EC 5.3.1.6). Catalysed by ribose 5-phosphate isomerase B: TherJR_2899.

Serine biosynthesis, glycerate-3P => serine (module M00020, complete in this genome)
1) 3-Phospho-D-glycerate => 3-Phosphonooxypyruvate. 3-Phospho-D-glycerate + NAD+ <=> 3-Phosphonooxypyruvate + NADH + H+ (R01513, EC 1.1.1.95). Catalysed by D-3-phosphoglycerate dehydrogenase / 2-oxoglutarate reductase: TherJR_0013.
2) 3-Phosphonooxypyruvate => O-Phospho-L-serine. O-Phospho-L-serine + 2-Oxoglutarate <=> 3-Phosphonooxypyruvate + L-Glutamate (R04173, EC 2.6.1.52). Catalysed by phosphoserine aminotransferase: TherJR_0012.
3) O-Phospho-L-serine => L-Serine. O-Phospho-L-serine + H2O <=> L-Serine + Orthophosphate (R00582, EC 3.1.3.3). Catalysed by phosphoserine phosphatase: TherJR_1313.

Citrate cycle, first carbon oxidation, oxaloacetate => 2-oxoglutarate (module M00010, complete in this genome)
1) Oxaloacetate + Acetyl-CoA <=> Citrate. Citrate + CoA <=> Acetyl-CoA + H2O + Oxaloacetate (R00351, EC 2.3.3.1). Catalysed by citrate synthase: TherJR_2610.
2) Citrate => Isocitrate. Citrate <=> cis-Aconitate + H2O (R01325, EC 4.2.1.3). Catalysed by aconitate hydratase: TherJR_2355. Then: Isocitrate <=> cis-Aconitate + H2O (R01900, EC 4.2.1.3). Catalysed by aconitate hydratase: TherJR_2355. Alternatively: Citrate <=> Isocitrate (R01324, EC 4.2.1.3). Catalysed by aconitate hydratase: TherJR_2355.
3) Isocitrate => 2-Oxoglutarate. Isocitrate + NADP+ <=> Oxalosuccinate + NADPH + H+ (R01899, EC 1.1.1.42). Catalysed by isocitrate dehydrogenase: TherJR_0875. Then: Oxalosuccinate <=> 2-Oxoglutarate + CO2 (R00268, EC 1.1.1.42). Catalysed by isocitrate dehydrogenase: TherJR_0875. Alternatively: Isocitrate + NADP+ <=> 2-Oxoglutarate + CO2 + NADPH + H+ (R00267, EC 1.1.1.42). Catalysed by isocitrate dehydrogenase: TherJR_0875.

Cysteine biosynthesis, serine => cysteine (module M00021, complete in this genome)
1) L-Serine => O-Acetyl-L-serine. L-Serine + Acetyl-CoA <=> O-Acetyl-L-serine + CoA (R00586, EC 2.3.1.30). Catalysed by serine O-acetyltransferase: TherJR_0269.
2) O-Acetyl-L-serine + Hydrogen sulfide => L-Cysteine. O-Acetyl-L-serine + Hydrogen sulfide <=> L-Cysteine + Acetate (R00897, EC 2.5.1.47). Catalysed by cysteine synthase: TherJR_0776, TherJR_2243.

Phosphate acetyltransferase-acetate kinase pathway, acetyl-CoA => acetate (module M00579, complete in this genome)
1) Acetyl-CoA <=> Acetyl phosphate. Acetyl-CoA + Orthophosphate <=> CoA + Acetyl phosphate (R00230, EC 2.3.1.8). Catalysed by phosphate acetyltransferase: TherJR_2082; putative phosphotransacetylase: TherJR_0048, TherJR_0625.
2) Acetyl phosphate <=> Acetate. ATP + Acetate <=> ADP + Acetyl phosphate (R00315, EC 2.7.2.1). Catalysed by acetate kinase: TherJR_0049, TherJR_0613.

Reductive pentose phosphate cycle (Calvin cycle) (module M00165, partly present)
1) CO2 + D-Ribulose 1,5-bisphosphate => 3-Phospho-D-glycerate. Reaction R00024. No gene is listed for this step.
2) 3-Phospho-D-glycerate <=> 3-Phospho-D-glyceroyl phosphate. Reaction R01512 (TherJR_2710), as in step 7 of module M00001.
3) 3-Phospho-D-glyceroyl phosphate <=> D-Glyceraldehyde 3-phosphate. Reaction R01061 (TherJR_2711), as in step 6 of module M00001.
4) D-Glyceraldehyde 3-phosphate <=> Glycerone phosphate. Reaction R01015 (TherJR_2709), as in step 5 of module M00001.
5) D-Glyceraldehyde 3-phosphate + Glycerone phosphate <=> D-Fructose 1,6-bisphosphate. Reaction R01068 (TherJR_2917), as in step 4 of module M00001.
6) D-Fructose 1,6-bisphosphate => D-Fructose 6-phosphate. D-Fructose 1,6-bisphosphate + H2O <=> D-Fructose 6-phosphate + Orthophosphate (R00762, EC 3.1.3.11). Catalysed by fructose-1,6-bisphosphatase II: TherJR_2914.
7) D-Fructose 6-phosphate + D-Glyceraldehyde 3-phosphate <=> D-Erythrose 4-phosphate + D-Xylulose 5-phosphate. Reaction R01067 (TherJR_2764, TherJR_2765), as in step 1 of module M00007.
8) D-Erythrose 4-phosphate + Glycerone phosphate => Sedoheptulose 1,7-bisphosphate. Sedoheptulose 1,7-bisphosphate <=> Glycerone phosphate + D-Erythrose 4-phosphate (R01829, EC 4.1.2.13). Catalysed by fructose-bisphosphate aldolase, class II: TherJR_2917.
9) From the product of step 7: D-Erythrose 4-phosphate + D-Fructose 6-phosphate <=> Sedoheptulose 7-phosphate + D-Glyceraldehyde 3-phosphate. Reaction R08575 (TherJR_2915), as in step 2 of module M00007.
10) From the product of step 8: Sedoheptulose 1,7-bisphosphate => Sedoheptulose 7-phosphate. Reaction R01845. No gene is listed for this step.
11) Sedoheptulose 7-phosphate + D-Glyceraldehyde 3-phosphate <=> D-Ribose 5-phosphate + D-Xylulose 5-phosphate. Reaction R01641 (TherJR_2764, TherJR_2765), as in step 3 of module M00007.
12) D-Ribose 5-phosphate <=> D-Ribulose 5-phosphate. Reaction R01056 (TherJR_2899), as in step 5 of module M00007.
13) From the product of step 11: D-Xylulose 5-phosphate <=> D-Ribulose 5-phosphate. Reaction R01529 (TherJR_1785), as in step 4 of module M00007.
14) D-Ribulose 5-phosphate => D-Ribulose 1,5-bisphosphate. Reaction R01523. No gene is listed for this step.

Methanogenesis, methanol => methane (module M00356, partly present)
1) Methanol => 2-(Methylthio)ethanesulfonate. Methanol + Coenzyme M <=> 2-(Methylthio)ethanesulfonate + H2O (R09098, EC 2.1.1.246, 2.1.1.90). Catalysed by methanol---5-hydroxybenzimidazolylcobamide Co-methyltransferase: TherJR_0987; [methyl-Co(III) methanol/glycine betaine-specific corrinoid protein]:coenzyme M methyltransferase: TherJR_0470, TherJR_0979, TherJR_0982; methanol corrinoid protein: TherJR_0986, TherJR_0988.
2) 2-(Methylthio)ethanesulfonate + Coenzyme B => Methane + Coenzyme M 7-mercaptoheptanoylthreonine-phosphate heterodisulfide. Reaction R04541. No gene is listed for this step.
3) Coenzyme M 7-mercaptoheptanoylthreonine-phosphate heterodisulfide => Coenzyme B. Coenzyme B + Coenzyme M + 2 Oxidized ferredoxin <=> Coenzyme M 7-mercaptoheptanoylthreonine-phosphate heterodisulfide + 2 Reduced ferredoxin + 2 H+ (R11931, EC 1.8.7.3). Catalysed by heterodisulfide reductase subunit A2: TherJR_0937, TherJR_1166, TherJR_1953; heterodisulfide reductase subunit B2: TherJR_1776, TherJR_1954; heterodisulfide reductase subunit C2: TherJR_1777, TherJR_1955. Alternatively: Coenzyme B + Coenzyme M + 2 Coenzyme F420 + 2 Reduced ferredoxin + 2 H+ <=> Coenzyme M 7-mercaptoheptanoylthreonine-phosphate heterodisulfide + 2 Reduced coenzyme F420 + 2 Oxidized ferredoxin (R11928, EC 1.8.98.4). Catalysed by heterodisulfide reductase subunit A2: TherJR_0937, TherJR_1166, TherJR_1953; heterodisulfide reductase subunit B2: TherJR_1776, TherJR_1954; heterodisulfide reductase subunit C2: TherJR_1777, TherJR_1955. Alternatively: Coenzyme B + Coenzyme M + 2 Reduced ferredoxin + 2 H+ <=> Coenzyme M 7-mercaptoheptanoylthreonine-phosphate heterodisulfide + 2 Oxidized ferredoxin + 2 Hydrogen (R11943, EC 1.8.98.5). Catalysed by heterodisulfide reductase subunit A2: TherJR_0937, TherJR_1166, TherJR_1953; heterodisulfide reductase subunit B2: TherJR_1776, TherJR_1954; heterodisulfide reductase subunit C2: TherJR_1777, TherJR_1955; F420-non-reducing hydrogenase iron-sulfur subunit: TherJR_0938, TherJR_1163, TherJR_1952. Alternatively: Coenzyme B + Coenzyme M + 2 Reduced ferredoxin + 2 CO2 + 2 H+ <=> Coenzyme M 7-mercaptoheptanoylthreonine-phosphate heterodisulfide + 2 Oxidized ferredoxin + 2 Formate (R11944, EC 1.8.98.6). Catalysed by formate dehydrogenase (coenzyme F420) beta subunit: TherJR_0939, TherJR_1951; heterodisulfide reductase subunit A2: TherJR_0937, TherJR_1166, TherJR_1953; heterodisulfide reductase subunit B2: TherJR_1776, TherJR_1954; heterodisulfide reductase subunit C2: TherJR_1777, TherJR_1955; F420-non-reducing hydrogenase iron-sulfur subunit: TherJR_0938, TherJR_1163, TherJR_1952; formate dehydrogenase (coenzyme F420) alpha subunit: TherJR_2471.

Semi-phosphorylative Entner-Doudoroff pathway, gluconate => glycerate-3P (module M00308, partly present)
1) D-Gluconic acid => 2-Dehydro-3-deoxy-D-gluconate. Reaction R01538. No gene is listed for this step.
2) 2-Dehydro-3-deoxy-D-gluconate => 2-Dehydro-3-deoxy-6-phospho-D-gluconate. ATP + 2-Dehydro-3-deoxy-D-gluconate <=> ADP + 2-Dehydro-3-deoxy-6-phospho-D-gluconate (R01541, EC 2.7.1.45). Catalysed by 2-dehydro-3-deoxygluconokinase: TherJR_2254.
3) 2-Dehydro-3-deoxy-6-phospho-D-gluconate <=> D-Glyceraldehyde 3-phosphate + Pyruvate (R05605, EC 4.1.2.14). Catalysed by 2-dehydro-3-deoxyphosphogluconate aldolase / (4S)-4-hydroxy-2-oxoglutarate aldolase: TherJR_2255.
4) D-Glyceraldehyde 3-phosphate <=> 3-Phospho-D-glyceroyl phosphate. Reaction R01061 (TherJR_2711), as in step 6 of module M00001.
5) 3-Phospho-D-glyceroyl phosphate <=> 3-Phospho-D-glycerate. Reaction R01512 (TherJR_2710), as in step 7 of module M00001.

Further reactions
Acetyl-CoA => Malonyl-CoA. ATP + Acetyl-CoA + HCO3- <=> ADP + Orthophosphate + Malonyl-CoA (R00742, EC 6.4.1.2). Catalysed by acetyl-CoA carboxylase, biotin carboxylase subunit: TherJR_1719; acetyl-CoA carboxylase carboxyl transferase subunit alpha: TherJR_2327; acetyl-CoA carboxylase carboxyl transferase subunit beta: TherJR_2328.
Fumarate <=> (S)-Malate. (S)-Malate <=> Fumarate + H2O (R01082, EC 4.2.1.2). Catalysed by fumarate hydratase subunit alpha: TherJR_1504; fumarate hydratase subunit beta: TherJR_1505.
Acetyl-CoA <=> Pyruvate. 2 Reduced ferredoxin + Acetyl-CoA + CO2 + 2 H+ <=> 2 Oxidized ferredoxin + Pyruvate + CoA (R01196, EC 1.2.7.11). Catalysed by 2-oxoglutarate/2-oxoacid ferredoxin oxidoreductase subunit alpha: TherJR_0076, TherJR_1678; 2-oxoglutarate/2-oxoacid ferredoxin oxidoreductase subunit beta: TherJR_0077, TherJR_1677.
Pyruvate => Phosphoenolpyruvate. ATP + Pyruvate + Orthophosphate <=> AMP + Phosphoenolpyruvate + Diphosphate (R00206, EC 2.7.9.1). Catalysed by pyruvate, orthophosphate dikinase: TherJR_2400.
Succinyl-CoA <=> 2-Oxoglutarate. 2 Reduced ferredoxin + Succinyl-CoA + CO2 + 2 H+ <=> 2 Oxidized ferredoxin + 2-Oxoglutarate + CoA (R01197, EC 1.2.7.11, 1.2.7.3). Catalysed by 2-oxoglutarate/2-oxoacid ferredoxin oxidoreductase subunit alpha: TherJR_0076, TherJR_1678; 2-oxoglutarate/2-oxoacid ferredoxin oxidoreductase subunit beta: TherJR_0077, TherJR_1677; 2-oxoglutarate ferredoxin oxidoreductase subunit delta: TherJR_0079, TherJR_1679, TherJR_2596; 2-oxoglutarate ferredoxin oxidoreductase subunit gamma: TherJR_0078, TherJR_1676.
Glycine => L-Serine. 5,10-Methylenetetrahydrofolate + Glycine + H2O <=> Tetrahydrofolate + L-Serine (R00945, EC 2.1.2.1). Catalysed by glycine hydroxymethyltransferase: TherJR_2898.
(S)-Malate <=> Pyruvate. (S)-Malate + NAD+ <=> Pyruvate + CO2 + NADH + H+ (R00214, EC 1.1.1.38). Catalysed by malate dehydrogenase (oxaloacetate-decarboxylating): TherJR_1506.
CO2 <=> Formylmethanofuran. Formylmethanofuran + 2 Oxidized ferredoxin + H2O <=> Methanofuran + 2 Reduced ferredoxin + CO2 + 2 H+ (R03015, EC 1.2.7.12). Catalysed by formylmethanofuran dehydrogenase subunit E: TherJR_1236, TherJR_1238, TherJR_1737.
5-Methyl-5,6,7,8-tetrahydromethanopterin + Coenzyme M => 2-(Methylthio)ethanesulfonate. 5-Methyl-5,6,7,8-tetrahydromethanopterin + Coenzyme M + 2 Sodium cation(side 1) <=> 5,6,7,8-Tetrahydromethanopterin + 2-(Methylthio)ethanesulfonate + 2 Sodium cation(side 2) (R04347, EC 7.2.1.4). Catalysed by tetrahydromethanopterin S-methyltransferase subunit H: TherJR_0145, TherJR_0981.
Acetate => Acetyl-CoA. ATP + Acetate + CoA <=> AMP + Diphosphate + Acetyl-CoA (R00235, EC 6.2.1.1). Catalysed by acetyl-CoA synthetase: TherJR_0368, TherJR_0370, TherJR_0371, TherJR_1681, TherJR_1917, TherJR_2691.
Acetyl-CoA => 5-Methyl-5,6,7,8-tetrahydromethanopterin. Acetyl-CoA + 5,6,7,8-Tetrahydromethanopterin <=> CoA + 5-Methyl-5,6,7,8-tetrahydromethanopterin + CO (R09096). Catalysed by acetyl-CoA decarbonylase/synthase, CODH/ACS complex subunit delta: TherJR_1160; acetyl-CoA decarbonylase/synthase, CODH/ACS complex subunit gamma: TherJR_1159.
Trimethylamine => 2-(Methylthio)ethanesulfonate. Trimethylamine + Coenzyme M <=> 2-(Methylthio)ethanesulfonate + Dimethylamine (R09124, EC 2.1.1.250). Catalysed by trimethylamine---corrinoid protein Co-methyltransferase: TherJR_0028, TherJR_0057; trimethylamine corrinoid protein: TherJR_0983, TherJR_0984, TherJR_2944.
CO => Acetyl-CoA. Acetyl-CoA + Tetrahydrosarcinapterin <=> CoA + 5-Methyl-H4SPT + CO (R10219). Catalysed by acetyl-CoA decarbonylase/synthase, CODH/ACS complex subunit delta: TherJR_1160; acetyl-CoA decarbonylase/synthase, CODH/ACS complex subunit gamma: TherJR_1159.
D-Ribose 5-phosphate <=> 5-Phospho-alpha-D-ribose 1-diphosphate. ATP + D-Ribose 5-phosphate <=> AMP + 5-Phospho-alpha-D-ribose 1-diphosphate (R01049, EC 2.7.6.1). Catalysed by ribose-phosphate pyrophosphokinase: TherJR_0132.
D-Glyceraldehyde => D-Glycerate. D-Glyceraldehyde + H2O + Oxidized ferredoxin <=> D-Glycerate + H+ + Reduced ferredoxin (R08571, EC 1.2.7.5). Catalysed by aldehyde:ferredoxin oxidoreductase: TherJR_0856, TherJR_2264, TherJR_2501, TherJR_2507.
(S)-3-Hydroxybutanoyl-CoA <=> Acetoacetyl-CoA. (S)-3-Hydroxybutanoyl-CoA + NADP+ <=> Acetoacetyl-CoA + NADPH + H+ (R01976, EC 1.1.1.157). Catalysed by 3-hydroxybutyryl-CoA dehydrogenase: TherJR_2411.
alpha-D-Glucose 6-phosphate <=> beta-D-Fructose 6-phosphate (R02740, EC 5.3.1.9). Catalysed by glucose/mannose-6-phosphate isomerase: TherJR_2723.
Formylmethanofuran => Formate. Formylmethanofuran + H2O <=> Formate + Methanofuran (R08060, EC 1.2.7.12). Catalysed by formylmethanofuran dehydrogenase subunit E: TherJR_1236, TherJR_1238, TherJR_1737.
Formate => CO2. Formate + NAD+ <=> H+ + CO2 + NADH (R00519, EC 1.17.1.9). Catalysed by formate dehydrogenase major subunit: TherJR_0744, TherJR_0769, TherJR_0770, TherJR_1820, TherJR_2235; formate dehydrogenase iron-sulfur subunit: TherJR_0767, TherJR_0771, TherJR_1634, TherJR_1819; formate dehydrogenase subunit gamma: TherJR_1818.
Formate => CO2. Formate + Coenzyme F420 <=> CO2 + Reduced coenzyme F420 (R10797, EC 1.17.98.3). Catalysed by formate dehydrogenase (coenzyme F420) beta subunit: TherJR_0939, TherJR_1951; formate dehydrogenase (coenzyme F420) alpha subunit: TherJR_2471.
Links Coenzyme M + 5-Methyl-H4SPT and 2-(Methylthio)ethanesulfonate + Tetrahydrosarcinapterin. 5-Methyl-H4SPT + Coenzyme M + 2 Sodium cation(side 1) <=> Tetrahydrosarcinapterin + 2-(Methylthio)ethanesulfonate + 2 Sodium cation(side 2) (R12291, EC 7.2.1.4). Catalysed by tetrahydromethanopterin S-methyltransferase subunit H: TherJR_0145, TherJR_0981.

Modules complete in this genome
Serine biosynthesis, glycerate-3P => serine (M00020)
Cysteine biosynthesis, serine => cysteine (M00021)
Citrate cycle, first carbon oxidation, oxaloacetate => 2-oxoglutarate (M00010)
Glycolysis, core module involving three-carbon compounds (M00002)
PRPP biosynthesis, ribose-5P => PRPP (M00005)
Glycolysis (Embden-Meyerhof pathway), glucose => pyruvate (M00001)
Reductive acetyl-CoA pathway (Wood-Ljungdahl pathway) (M00377)
Pentose phosphate pathway, non-oxidative phase, fructose-6P => ribose-5P (M00007)
Phosphate acetyltransferase-acetate kinase pathway, acetyl-CoA => acetate (M00579)
